Phosphatidylethanolamine Biosynthesis PE(18:1(9Z)/22:0) (SMP0071751, PW072767)

Organism: Arabidopsis thaliana
Category: Metabolite Pathway / Metabolic

Description
Phosphatidylethanolamines (PE) are a class of phospholipids that incorporate a phosphoric acid headgroup into a diacylglycerol backbone. They are the second most abundant phospholipid in eukaryotic cell membranes, and contrary to phosphatidylcholine, it is concentrated with phosphatidylserine in the cell membrane's inner leaflet. In Arabidopsis thaliana, there exist two phosphatidylethanolamine biosynthesis pathways. The first pathway consists of mainly enzymes localized to either the cytosol or the cell membrane. Cell membrane-localized enzymes in this pathway are not drawn as such for clarity. Instead, they are indicated with a dark green colour and appear to be free floating in the cytosol. This first pathway begins with serine decarboxylase catalyzing the biosynthesis of ethanolamine from serine. It requires pyridoxal 5'-phosphate as a cofactor. Next, choline/ethanolamine kinase, localized to the cell membrane, catalyzes the conversion of ethanolamine to phosphoethanolamine. Then ethanolamine-phosphate cytidylyltransferase, localized to the mitochondria outer membrane, catalyzes the conversion of phosphoethanolamine to CDP-ethanolamine. Last, choline/ethanolaminephosphotransferase, localized to the cell membrane, catalyzes phosphatidylethanolamine CDP-ethanolamine, respectively. The second pathway consists of mainly enzymes localized to the endoplasmic reticulum membrane (also depicted in dark green in the image. Beginning in the cytosol, glycerol-3-phosphate dehydrogenase [NAD(+)] catalyzes the interconversion of glycerone phosphate (from glycolysis) and glycerol 3-phosphate. After glycerol 3-phosphate enters the endoplasmic reticulum, glycerol-3-phosphate acyltransferase esterifies the acyl-group from acyl-CoA to the sn-1 position of glycerol-3-phosphate. Third, 1-acyl-sn-glycerol-3-phosphate acyltransferase 2 catalyzes the conversion of lysophosphatidic acid (LPA or 1-acyl-sn-glycerol 3-phosphate) into phosphatidic acid (PA or 1,2-diacyl-sn-glycerol 3-phosphate) by incorporating an acyl moiety at the 2nd position. Fourth, phosphatidate cytidylyltransferase catalyzes the conversion of a 1,2-diacyl-sn-glycerol 3-phosphate into a CDP-diacylglycerol. It requires a magnesium ion as a cofactor. Fifth, CDP-diacylglycerol--serine O-phosphatidyltransferase catalyzes the synthesis of phosphatidylserine from L-serine and a CDP-diacylglycerol. Last, phosphatidylserine decarboxylase catalyzes the formation of phosphatidylethanolamine from phosphatidylserine. It requires pyruvate as a cofactor.

Proteins
choline/ethanolamine kinase (CK1, Q9M9H6); serine decarboxylase (EMB1075, Q9MA74); phospholipase D alpha (PLDALPHA1, Q38882); phosphatidylserine decarboxylase proenzyme 3 (PSD3, A4GNA8); non-specific phospholipase C4 (NPC4, Q9SRQ7); choline/ethanolaminephosphotransferase 1 (AAPT1, O82567); ethanolamine-phosphate cytidylyltransferase (PECT1, Q9ZVI9); CDP-diacylglycerol--serine O-phosphatidyltransferase (PSS1, F4HXY7); 1-acyl-sn-glycerol-3-phosphate acyltransferase 2 (LPAT2, Q8LG50); phosphatidate cytidylyltransferase 1 (CDS1, O04928); glycerol-3-phosphate dehydrogenase [NAD(+)] (GPDHC1, O22216); glycerol-3-phosphate acyltransferase 1 (GPAT1, Q9SHJ5)

Metabolites
Adenosine diphosphate; Adenosine triphosphate; CDP-DG(18:1(9Z)/22:0); CDP-Ethanolamine; Carbon dioxide; Coenzyme A; Cytidine monophosphate; Cytidine triphosphate; DG(18:1(9Z)/22:0/0:0); Dihydroxyacetone phosphate; Docosanoyl-CoA; Ethanolamine; Glycerol 3-phosphate; Hydrogen Ion; L-Serine; LPA(18:1(9Z)/0:0); NAD; NADH; O-Phosphoethanolamine; Oleoyl-CoA; PA(18:1(9Z)/22:0); PE(18:1(9Z)/22:0); PS(18:1(9Z)/22:0); Pyrophosphate; Water

Reactions
1. Hydrogen Ion + L-Serine => Ethanolamine + Carbon dioxide; catalyst: serine decarboxylase (EMB1075); EC 4.1.1.-
2. Ethanolamine + Adenosine triphosphate => Adenosine diphosphate + Hydrogen Ion + O-Phosphoethanolamine; catalyst: choline/ethanolamine kinase (CK1); EC 2.7.1.82
3. Cytidine triphosphate + O-Phosphoethanolamine => CDP-Ethanolamine + Pyrophosphate; catalyst: ethanolamine-phosphate cytidylyltransferase (PECT1); EC 2.7.7.14
4. NADH + Dihydroxyacetone phosphate + Hydrogen Ion <=> NAD + Glycerol 3-phosphate; catalyst: glycerol-3-phosphate dehydrogenase [NAD(+)] (GPDHC1); EC 1.1.1.8
5. Transport: Glycerol 3-phosphate [Cytosol] => Glycerol 3-phosphate [Endoplasmic Reticulum]
6. Oleoyl-CoA + Glycerol 3-phosphate => Coenzyme A + LPA(18:1(9Z)/0:0); catalyst: glycerol-3-phosphate acyltransferase 1 (GPAT1)
7. LPA(18:1(9Z)/0:0) + Docosanoyl-CoA => Coenzyme A + PA(18:1(9Z)/22:0); catalyst: 1-acyl-sn-glycerol-3-phosphate acyltransferase 2 (LPAT2)
8. Cytidine triphosphate + PA(18:1(9Z)/22:0) => CDP-DG(18:1(9Z)/22:0) + Pyrophosphate; catalyst: phosphatidate cytidylyltransferase 1 (CDS1)
9. CDP-DG(18:1(9Z)/22:0) + L-Serine => Cytidine monophosphate + PS(18:1(9Z)/22:0); catalyst: CDP-diacylglycerol--serine O-phosphatidyltransferase (PSS1)
10. PS(18:1(9Z)/22:0) => Carbon dioxide + PE(18:1(9Z)/22:0); catalyst: phosphatidylserine decarboxylase proenzyme 3 (PSD3)
11. Transport: PE(18:1(9Z)/22:0) [Endoplasmic Reticulum] => PE(18:1(9Z)/22:0) [Cytosol]
12. Water + PE(18:1(9Z)/22:0) => O-Phosphoethanolamine + DG(18:1(9Z)/22:0/0:0); catalyst: non-specific phospholipase C4 (NPC4)
13. CDP-Ethanolamine + DG(18:1(9Z)/22:0/0:0) => Cytidine monophosphate + PE(18:1(9Z)/22:0); catalyst: choline/ethanolaminephosphotransferase 1 (AAPT1)
14. Water + PE(18:1(9Z)/22:0) => Ethanolamine + PA(18:1(9Z)/22:0); catalyst: phospholipase D alpha (PLDALPHA1)

Linked pathways
Phosphatidylcholine Biosynthesis via O-Phosphoethanolamine; Glycolysis via Dihydroxyacetone phosphate

References
PMID 21554450, PMID 15772283, PMID 22791820, PMID 23995083, PMID 15147879, PMID 11130712, PMID 27862469, PMID 14593172